One subsystem of AGORA2 Cutibacterium acnes HL046PA1, a genome-scale metabolic model of Cutibacterium acnes HL046PA1, version 2.01: 4 reactions and 14 genes.

1. NADH:asparagusate oxidoreductase
   Asparagusate + H+ + NADH <=> 3-Mercapto-2-mercaptomethylpropanoate + NAD+  (cytosol)
   Genes: WP_002524688.1

2. NADPH protein-disulfide oxidoreductase
   NADP+ + Protein dithiol <=> H+ + NADPH + Protein disulfide  (cytosol)
   Genes: HMPREF9592_RS11035 or HMPREF9592_RS03120 or HMPREF9592_RS09485 or HMPREF9592_RS00055 or HMPREF9592_RS00625 or HMPREF9592_RS01285 or HMPREF9592_RS01680 or HMPREF9592_RS09525 or HMPREF9592_RS06590
   MetaNetX MNXR7442

3. triphosphoribosyl-dephospho-CoA synthase
   ATP + Dephospho-CoA + H+ <=> Adenine + 2-(5-triphosphoribosyl)-3-dephospho-CoA  (cytosol)
   Genes: HMPREF9592_RS10620 or HMPREF9592_RS04080 or WP_002514629.1

4. Peptide-methionine thioredoxin-disulfide S-oxidoreductase
   H2O + Peptide-L-methionine + Oxidized thioredoxin <=> Peptide-L-methionine (R)-S-oxide + Reduced thioredoxin  (cytosol)
   Genes: HMPREF9592_RS04430
   MetaNetX MNXR85179

Genes: WP_002524688.1, HMPREF9592_RS11035, HMPREF9592_RS03120, HMPREF9592_RS09485, HMPREF9592_RS00055, HMPREF9592_RS00625, HMPREF9592_RS01285, HMPREF9592_RS01680, HMPREF9592_RS09525, HMPREF9592_RS06590, HMPREF9592_RS10620, HMPREF9592_RS04080, WP_002514629.1, HMPREF9592_RS04430

Subsystem: Others